One subsystem of Prokaryote_Universal (emmamglass/reconstructor), a genome-scale metabolic model of an organism or community that the file does not name: 10 reactions.
The model file names no subsystems; reactions are grouped by the subsystem or pathway that their identifiers have in BiGG, VMH, KEGG or MetaCyc, so a group may be only a fragment of its pathway.

reaction | equation | compartment | EC | gene rule | PMID
2-deoxy-scyllo-inosose synthase | D-glucose-6-phosphate => Phosphate + 2-Deoxyinosose | cytosol | 4.2.3.-, 4.2.3.124 | - | -
2-deoxy-scyllo-inosamine dehydrogenase | 2-Deoxy-scyllo-inosamine + NAD(P)+ <=> H+ + 2-Deoxy-3-keto-scyllo-inosamine + NADH-P-OR-NOP | cytosol | 1.1.1.-, 1.1.1.329 | - | -
2'-deamino-2'-hydroxyparomamine kanosaminyltransferase | UDP-kanosamine + (1R,3S,4R,5R,6S)-4-(alpha-D-glucopyranosyloxy)-5,6-dihydroxycyclohexane-1,3-diaminium <=> UDP + (1S,2R,3R,4S,6R)-4,6-diazaniumyl-3-(alpha-D-glucopyranosyloxy)-2-hydroxycyclohexyl 3-azaniumyl-3-deoxy-alpha-D-glucopyranoside | cytosol | 2.4.1.-, 2.4.1.301 | - | -
2'-deamino-2'-hydroxyneamine kanosaminyltransferase | UDP-kanosamine + (1R,2R,3S,4R,6S)-4,6-diammonio-2,3-dihydroxycyclohexyl 6-ammonio-6-deoxy-alpha-D-glucopyranoside <=> UDP + Kanamycin A | cytosol | 2.4.1.-, 2.4.1.301 | - | -
kanamycin A:NADP+ oxidoreductase | NADP + Kanamycin A <=> NADPH + H+ + (1S,2R,3R,4S,6R)-4,6-diazaniumyl-3-[(6-azaniumyl-6-deoxy-alpha-D-arabino-hexopyranosyl-2-ulose)oxy]-2-hydroxycyclohexyl 3-azaniumyl-3-deoxy-alpha-D-glucopyranoside | cytosol | 1.1.1.355 | - | -
Paromamine Kanosaminyltransferase | Paromamine + UDP-kanosamine <=> UDP + Kanamycin C | cytosol | 2.4.1.- | - | -
Neamine Kanosaminyltransferase | Neamine + UDP-kanosamine <=> UDP + Bekanamycin | cytosol | 2.4.1.- | - | -
kanamycin-B,2-oxoglutarate:oxygen oxidoreductase (deaminating, 2'-hydroxylating) | O2 + 2-Oxoglutarate + Bekanamycin => CO2 + NH3 + Succinate + (1S,2R,3R,4S,6R)-4,6-diazaniumyl-3-[(6-azaniumyl-6-deoxy-alpha-D-arabino-hexopyranosyl-2-ulose)oxy]-2-hydroxycyclohexyl 3-azaniumyl-3-deoxy-alpha-D-glucopyranoside | cytosol | 1.14.11.37 | - | -
2'-deamino-2'-hydroxyneamine glucosyltransferase | UDP-glucose + (1R,2R,3S,4R,6S)-4,6-diammonio-2,3-dihydroxycyclohexyl 6-ammonio-6-deoxy-alpha-D-glucopyranoside <=> UDP + (1S,2S,3R,4S,6R)-4,6-diazaniumyl-3-[(6-azaniumyl-6-deoxy-alpha-D-glucopyranosyl)oxy]-2-hydroxycyclohexyl alpha-D-glucopyranoside | cytosol | 2.4.1.- | - | -
neamine glucosyltransferase | UDP-glucose + Neamine <=> UDP + (1S,2S,3R,4S,6R)-4,6-diazaniumyl-3-[(2,6-diazaniumyl-2,6-dideoxy-alpha-D-glucopyranosyl)oxy]-2-hydroxycyclohexyl alpha-D-glucopyranoside | cytosol | 2.4.1.- | - | -

Subsystem: kanamycin biosynthesis